Lysine metabolism in Mycobacterium abscessus M93
Subsystem of AGORA2 Mycobacterium abscessus M93, a genome-scale metabolic model of Mycobacterium abscessus M93, version 2.01. It holds 12 reactions and 13 genes.
Reactions are grouped by the subsystem they have in other AGORA2 strains.

1. 4-hydroxy-tetrahydrodipicolinate synthase (4HTHDS)
   L-Aspartate 4-semialdehyde + Pyruvate <=> 4-hydroxy-tetrahydrodipicolinate + H2O + H+  (cytoplasm)
   Genes: 1149134.5.1844.peg or 1149134.5.2689.peg

2. 4-hydroxy-tetrahydrodipicolinate reductase (4HTHDR)
   4-hydroxy-tetrahydrodipicolinate + H+ + NADH <=> H2O + NAD+ + 2,3,4,5-Tetrahydrodipicolinate  (cytoplasm)
   Genes: 1149134.5.1833.peg

3. tetrahydrodipicolinate succinylase (THDPS), EC 2.3.1.117
   H2O + Succinyl-CoA + 2,3,4,5-Tetrahydrodipicolinate => CoA + N-Succinyl-2-L-amino-6-oxoheptanedioate  (cytoplasm)
   Genes: 1149134.5.3726.peg

4. succinyldiaminopimelate transaminase (SDPTA), EC 2.6.1.17
   2-Oxoglutarate + N-Succinyl-LL-2,6-diaminoheptanedioate <=> L-glutamate + N-Succinyl-2-L-amino-6-oxoheptanedioate  (cytoplasm)
   Genes: 1149134.5.3719_9.peg

5. Acetyl-L,L-diaminopimelate aminotransferase (ACEDIPIT), EC 2.6.1.-
   2-Oxoglutarate + N6-Acetyl-LL-2,6-diaminoheptanedioate <=> N Acetyl L 2 amino 6 oxopimelate + L-glutamate  (cytoplasm)
   Genes: 1149134.5.2422.peg

6. N-acetyl-L,L-diaminopimelate deacetylase (DAPDA), EC 3.5.1.47
   H2O + N6-Acetyl-LL-2,6-diaminoheptanedioate <=> LL-2,6-Diaminoheptanedioate + Acetate  (cytoplasm)
   Genes: 1149134.5.1886_17.peg

7. diaminopimelate epimerase (DAPE), EC 5.1.1.7
   LL-2,6-Diaminoheptanedioate <=> meso-2,6-Diaminoheptanedioate  (cytoplasm)
   Genes: OUW_RS14855

8. diaminopimelate decarboxylase (DAPDC), EC 4.1.1.20
   meso-2,6-Diaminoheptanedioate + H+ => CO2 + L-lysine  (cytoplasm)
   Genes: 1149134.5.544_22.peg

9. L-Lysine:oxygen 2-oxidoreductase (decarboxylating) (LYS2OX)
   L-lysine + O2 => 5-Aminopentanamide + CO2 + H2O  (cytoplasm)
   Genes: OUW_RS09765

10. 5-Aminopentanamide amidohydrolase (APENTAMAH), EC 3.5.1.30
   5-Aminopentanamide + H2O => 5-Aminopentanoate + Ammonium  (cytoplasm)
   Genes: OUW_RS09770

11. lysine decarboxylase (LYSDC), EC 4.1.1.18
   H+ + L-lysine => 1,5-Diaminopentane + CO2  (cytoplasm)
   Genes: OUW_RS23000

12. succinyl-diaminopimelate desuccinylase (SDPDS), EC 3.5.1.18
   H2O + N-Succinyl-LL-2,6-diaminoheptanedioate => LL-2,6-Diaminoheptanedioate + Succinate  (cytoplasm)
   Genes: 1149134.5.3727.peg

Genes: 1149134.5.1833.peg, 1149134.5.1844.peg, 1149134.5.2689.peg, 1149134.5.2422.peg, OUW_RS09770, 1149134.5.1886_17.peg, 1149134.5.544_22.peg, OUW_RS14855, OUW_RS09765, OUW_RS23000, 1149134.5.3727.peg, 1149134.5.3719_9.peg, 1149134.5.3726.peg